A KEGG organism pathway
Organism: Salmonella enterica subsp. enterica serovar 4,[5],12:i:- 08-1736 (Prokaryotes > Bacteria > Enterobacteria > Salmonella)
Projected from a reference pathway through KEGG orthologs, so not all of it need apply to this organism.

## Reactions
* 1D-myo-Inositol 3-phosphate => myo-Inositol. 1D-myo-Inositol 3-phosphate + H2O <=> myo-Inositol + Orthophosphate (R01187, EC 3.1.3.25). Catalysed by myo-inositol-1(or 4)-monophosphatase: SE451236_18955.
* Inositol 1-phosphate => myo-Inositol. Inositol 1-phosphate + H2O <=> myo-Inositol + Orthophosphate (R01185, EC 3.1.3.25). Catalysed by myo-inositol-1(or 4)-monophosphatase: SE451236_18955.
* myo-Inositol <=> 2,4,6/3,5-Pentahydroxycyclohexanone. myo-Inositol + NAD+ <=> 2,4,6/3,5-Pentahydroxycyclohexanone + NADH + H+ (R01183, EC 1.1.1.18). Catalysed by myo-inositol 2-dehydrogenase / D-chiro-inositol 1-dehydrogenase: SE451236_05160, SE451236_05195.
* 2,4,6/3,5-Pentahydroxycyclohexanone <=> 3D-3,5/4-Trihydroxycyclohexane-1,2-dione. 2,4,6/3,5-Pentahydroxycyclohexanone <=> 3D-3,5/4-Trihydroxycyclohexane-1,2-dione + H2O (R02782, EC 4.2.1.44). Catalysed by inosose dehydratase: SE451236_05155.
* 3D-3,5/4-Trihydroxycyclohexane-1,2-dione => 5-Deoxy-D-glucuronate. 3D-3,5/4-Trihydroxycyclohexane-1,2-dione + H2O <=> 5-Deoxy-D-glucuronate (R08603, EC 3.7.1.22). Catalysed by 3D-(3,5/4)-trihydroxycyclohexane-1,2-dione acylhydrolase (decyclizing): SE451236_05190.
* 5-Deoxy-D-glucuronate <=> 2-Deoxy-5-keto-D-gluconic acid (R08503, EC 5.3.1.30). Catalysed by 5-deoxy-glucuronate isomerase: SE451236_05140.
* 2-Deoxy-5-keto-D-gluconic acid => 2-Deoxy-5-keto-D-gluconic acid 6-phosphate. 2-Deoxy-5-keto-D-gluconic acid + ATP <=> 2-Deoxy-5-keto-D-gluconic acid 6-phosphate + ADP (R05661, EC 2.7.1.92). Catalysed by 5-dehydro-2-deoxygluconokinase: SE451236_05180.
* 3-Oxopropanoate => Acetyl-CoA. 3-Oxopropanoate + CoA + NAD+ <=> Acetyl-CoA + CO2 + NADH + H+ (R00705, EC 1.2.1.18, 1.2.1.27). Catalysed by malonate-semialdehyde dehydrogenase (acetylating) / methylmalonate-semialdehyde dehydrogenase: SE451236_05145.
* 3-Oxopropanoate => Acetyl-CoA. 3-Oxopropanoate + CoA + NADP+ <=> Acetyl-CoA + CO2 + NADPH + H+ (R00706, EC 1.2.1.18). Catalysed by malonate-semialdehyde dehydrogenase (acetylating) / methylmalonate-semialdehyde dehydrogenase: SE451236_05145.
* Glycerone phosphate => D-Glyceraldehyde 3-phosphate. D-Glyceraldehyde 3-phosphate <=> Glycerone phosphate (R01015, EC 5.3.1.1). Catalysed by triosephosphate isomerase (TIM): SE451236_00485.
* myo-Inositol 4-phosphate => myo-Inositol. myo-Inositol 4-phosphate + H2O <=> myo-Inositol + Orthophosphate (R01186, EC 3.1.3.25). Catalysed by myo-inositol-1(or 4)-monophosphatase: SE451236_18955.
* 1D-chiro-Inositol <=> 1-Keto-D-chiro-inositol. 1D-chiro-Inositol + NAD+ <=> 1-Keto-D-chiro-inositol + NADH + H+ (R09951, EC 1.1.1.369). Catalysed by myo-inositol 2-dehydrogenase / D-chiro-inositol 1-dehydrogenase: SE451236_05160, SE451236_05195.
* 1-Keto-D-chiro-inositol <=> 2,4,6/3,5-Pentahydroxycyclohexanone (R09952, EC 5.3.99.11). Catalysed by 2-keto-myo-inositol isomerase: SE451236_05170, SE451236_05205.

Name of this pathway: Inositol phosphate metabolism - Salmonella enterica subsp. enterica serovar 4,[5],12:i:- 08-1736
KEGG pathway seen00562
Class: Metabolism > Carbohydrate metabolism
